AGORA 1.03 Ruminococcus flavefaciens FD-1: Glyoxylate and dicarboxylate metabolism
Organism: Ruminococcus flavefaciens FD-1
3 reactions and 7 genes.

1. Glycoaldehyde:CO2 ligase (GCALDL)
   CO2 + glycolaldehyde -> H+ + 3-hydroxypyruvate  (cytosol)
   Genes: g.2724.peg.408 or g.2724.peg.874 or g.2724.peg.30

2. Glycerate Kinase (GLYCK2), EC 2.7.1.165, 2.7.1.31
   ATP + D-glycerate -> D-Glycerate 2-phosphate + ADP + H+  (cytosol)
   Genes: g.2724.peg.3220

3. Phosphoglycolate Phosphatase (PGLYCP), EC 3.1.3.18
   2-phosphonatoglycolate(3-) + H2O -> glycolate + phosphate  (cytosol)
   Genes: g.2724.peg.2134 or g.2724.peg.584 or g.2724.peg.3298